filtered-Reactions.tbl (DriesClose/Validation-PaRMMoSaHN): L-leucine biosynthesis
Organism: an organism or community that the file does not name
10 reactions and 5 genes.

1. (2R,3S)-3-methylmalate:NAD+ oxidoreductase, EC 1.1.1.85
   NAD + D-erythro-3-Methylmalate => CO2 + NADH + 2-Oxobutyrate  (cytosol)
   Genes: MAHDIM_06870
   KEGG R00994; MetaNetX MNXR106779

2. L-Leucine:2-oxoglutarate aminotransferase, EC 2.6.1.42
   2-Oxoglutarate + L-Leucine <=> L-Glutamate + 4MOP  (cytosol)
   Genes: MAHDIM_07335
   KEGG R01090; MetaNetX MNXR96229

3. L-Valine:2-oxoglutarate aminotransferase, EC 2.6.1.42
   2-Oxoglutarate + L-Valine <=> L-Glutamate + 3-Methyl-2-oxobutanoate  (cytosol)
   Genes: MAHDIM_07335
   KEGG R01214; MetaNetX MNXR96230

4. L-Isoleucine:2-oxoglutarate aminotransferase, EC 2.6.1.42
   2-Oxoglutarate + L-Isoleucine <=> L-Glutamate + 3MOP  (cytosol)
   Genes: MAHDIM_07335
   KEGG R02199; MetaNetX MNXR96228

5. acetyl-CoA:3-methyl-2-oxobutanoate C-acetyltransferase (thioester-hydrolysing, carboxymethyl-forming), EC 2.3.3.13, 4.1.3.12
   H2O + Acetyl-CoA + 3-Methyl-2-oxobutanoate => H+ + CoA + 2-Isopropylmalate  (cytosol)
   Genes: MAHDIM_06865
   KEGG R01213; MetaNetX MNXR100879

6. 2-Isopropylmalate hydro-lyase, EC 4.2.1.33
   2-Isopropylmalate <=> H2O + 2-Isopropylmaleate  (cytosol)
   Genes: MAHDIM_06875 and MAHDIM_06880
   KEGG R03968; MetaNetX MNXR100826

7. 3-Isopropylmalate hydro-lyase, EC 4.2.1.33
   3-Isopropylmalate <=> H2O + 2-Isopropylmaleate  (cytosol)
   Genes: MAHDIM_06875 and MAHDIM_06880
   KEGG R04001; MetaNetX MNXR100827

8. 3-isopropylmalate dehydratase, EC 4.2.1.33
   2-Isopropylmalate <=> 3-Isopropylmalate  (cytosol)
   Genes: MAHDIM_06875 and MAHDIM_06880
   KEGG R10170; MetaNetX MNXR113536

9. 3-Isopropylmalate:NAD+ oxidoreductase, EC 1.1.1.85
   NAD + 3-Isopropylmalate <=> H+ + NADH + 2-isopropyl-3-oxosuccinate  (cytosol)
   Genes: MAHDIM_06870
   KEGG R04426; MetaNetX MNXR100878

10. 3-isopropylmalate dehydrogenase, EC 1.1.1.85
   NAD + 3-Isopropylmalate => CO2 + NADH + 4MOP  (cytosol)
   Genes: MAHDIM_06870
   KEGG R10052; MetaNetX MNXR113436